Tyrosine metabolism in Streptococcus agalactiae GB00887
Subsystem of AGORA2 Streptococcus agalactiae GB00887, a genome-scale metabolic model of Streptococcus agalactiae GB00887, version 2.01. It holds 3 reactions and 8 genes.

1. 3, 4-Dihydroxyphenylethyleneglycol:NAD+ Oxidoreductase, EC 1.1.1.1
   3,4-Dihydroxymandelaldehyde + H+ + NADH <=> 3,4-Dihydroxyphenylethyleneglycol + NAD+  (cytosol)
   Genes: QOR44_RS07990 or SAG0345_RS117225 or SAG0345_RS117230

2. ATP:[protein]-L-tyrosine O-phosphotransferase (receptor-type)
   ATP + H+ + Protein tyrosine <=> Protein Tyrosine Phosphate + ADP  (cytosol)
   Genes: WP_001061853.1 or WP_000002567.1 or WP_001215127.1

3. Tyrosine Transaminase, EC 2.6.1.1, 2.6.1.5, 2.6.1.57, 2.6.1.9
   2-Oxoglutarate + L-tyrosine <=> 3-(4-hydroxyphenyl)pyruvate + L-glutamate  (cytosol)
   Genes: 1154936.3.1586_21.peg or 1154936.3.598_18.peg